MetaCyc:4-aminobenzoate biosynthesis I in an organism or community that the file does not name
Subsystem of Model Exported from COBRA Toolbox (emilpaulitz/PCM), a genome-scale metabolic model of an organism or community that the file does not name. It holds 7 reactions and 8 genes.

- Glutamine + H+, proton + Chorismate + 10.8369 prot_G00459 -> Glutamate + 4-Amino-4-deoxychorismate in the chloroplast. chorismate:L-glutamine aminotransferase; 2.6.1.85, encoded by ATTul_0_2G28140.
- 4-Amino-4-deoxychorismate + 0.418004 prot_A0A1I9LMN9 + 0.37165 prot_G00598 + 0.192405 prot_Q9FJM5 + 0.167423 prot_Q9FXK1 -> Pyruvate + H+, proton + 4-Aminobenzoate; p-ABA in the chloroplast. 4-amino-4-deoxychorismate pyruvate-lyase; 4.1.3.38, encoded by ATTul_0_2G28870 and At1g24807 and At3g55870 and At5g57890.
- 4-Amino-4-deoxychorismate + 0.371629 prot_A0A1I9LMN9 + 0.330417 prot_G00598 + 0.139302 prot_Q9FE37 + 0.171059 prot_Q9FJM5 -> Pyruvate + H+, proton + 4-Aminobenzoate; p-ABA in the chloroplast. 4-amino-4-deoxychorismate pyruvate-lyase; 4.1.3.38, encoded by ATTul_0_2G28870 and At1g24909 and At3g55870 and At5g57890.
- 4-Amino-4-deoxychorismate + 1.26601 prot_A0A1I9LMN9 + 1.12562 prot_G00598 + 0.58541 prot_Q42565 + 0.582739 prot_Q9FJM5 -> Pyruvate + H+, proton + 4-Aminobenzoate; p-ABA in the chloroplast. 4-amino-4-deoxychorismate pyruvate-lyase; 4.1.3.38, encoded by ATTul_0_2G28870 and At1g25220 and At3g55870 and At5g57890.
- 4-Amino-4-deoxychorismate + 0.37165 prot_G00598 + 0.42079 prot_P32068 + 0.192405 prot_Q9FJM5 + 0.167423 prot_Q9FXK1 -> Pyruvate + H+, proton + 4-Aminobenzoate; p-ABA in the chloroplast. 4-amino-4-deoxychorismate pyruvate-lyase; 4.1.3.38, encoded by ATTul_0_2G28870 and At1g24807 and At5g05730 and At5g57890.
- 4-Amino-4-deoxychorismate + 0.330417 prot_G00598 + 0.374106 prot_P32068 + 0.139302 prot_Q9FE37 + 0.171059 prot_Q9FJM5 -> Pyruvate + H+, proton + 4-Aminobenzoate; p-ABA in the chloroplast. 4-amino-4-deoxychorismate pyruvate-lyase; 4.1.3.38, encoded by ATTul_0_2G28870 and At1g24909 and At5g05730 and At5g57890.
- 4-Amino-4-deoxychorismate + 1.12562 prot_G00598 + 1.27445 prot_P32068 + 0.58541 prot_Q42565 + 0.582739 prot_Q9FJM5 -> Pyruvate + H+, proton + 4-Aminobenzoate; p-ABA in the chloroplast. 4-amino-4-deoxychorismate pyruvate-lyase; 4.1.3.38, encoded by ATTul_0_2G28870 and At1g25220 and At5g05730 and At5g57890.